A KEGG organism pathway
Organism: Palleronia sp. THAF1 (Prokaryotes > Bacteria > Alphaproteobacteria > Palleronia)
Projected from a reference pathway through KEGG orthologs, so not all of it need apply to this organism.

[Genes]
- FIU81_03095: preprotein translocase subunit SecY [K03076]
- FIU81_02885: preprotein translocase subunit SecE [K03073]
- FIU81_02060: preprotein translocase subunit SecG [K03075]
- FIU81_10020: preprotein translocase subunit SecD [K03072]
- FIU81_10015: preprotein translocase subunit SecF [K03074]
- FIU81_10025: preprotein translocase subunit YajC [K03210]
- yidC (FIU81_03195): Membrane protein insertase YidC [K03217]
- FIU81_00175: preprotein translocase subunit SecA [K03070; EC 7.4.2.8]
- secB (FIU81_15840): Protein-export protein SecB [K03071]
- ffh (FIU81_03895): Signal recognition particle protein [K03106; EC 3.6.5.4]
- ffs (FIU81_13625): Bacterial small signal recognition particle RNA [K01983]
- ftsY (FIU81_02140): Signal recognition particle receptor FtsY [K03110]
- tatAd (FIU81_11885): Sec-independent protein translocase protein TatAd [K03116]
- tatB (FIU81_11880): Sec-independent protein translocase protein TatB [K03117]
- tatC (FIU81_11875): Sec-independent protein translocase protein TatC [K03118]
- lepB (FIU81_13940): Signal peptidase I [K03100; EC 3.4.21.89]
- lspA2 (FIU81_14440): Lipoprotein signal peptidase [K03101; EC 3.4.23.36]
- lspA1 (FIU81_00930): Lipoprotein signal peptidase [K03101; EC 3.4.23.36]

The pathway described above: Protein export - Palleronia sp. THAF1
KEGG pathway maru03060
Class: Genetic Information Processing > Folding, sorting and degradation
